Vitamin B12 and protoheme metabolism in an organism or community that the file does not name
Subsystem of SRR9219936.asm1 (Gibbons-Lab/2021_microbiome_course_data), a genome-scale metabolic model of an organism or community that the file does not name. It holds 3 reactions and 2 genes.
The model file names no subsystems; reactions are grouped by the subsystem or pathway that their identifiers have in BiGG, VMH, KEGG or MetaCyc, so a group may be only a fragment of its pathway.

reaction | equation | compartment | EC | gene rule | PMID
GDOCBIK | Adenosyl cobinamide + GTP <=> Adenosyl cobinamide phosphate + GDP + H+ | cytosol | - | k141_652_2 | -
SAMU3 | S-Adenosyl-L-methionine + 7 H+ + Uroporphyrinogen III => S-Adenosyl-L-homocysteine + Precorrin-1 | cytosol | - | k141_232_59 | -
ALMPC | S-Adenosyl-L-methionine + Precorrin-1 => S-Adenosyl-L-homocysteine + Dihydrosirohydrochlorin + 8 H+ | cytosol | - | k141_232_59 | -